D-Amino acid metabolism - Mycobacterium avium subsp. paratuberculosis E93
KEGG pathway mavu00470
Organism: Mycobacterium avium subsp. paratuberculosis E93 (Prokaryotes > Bacteria > Actinomycetota > Mycobacterium)
Projected from a reference pathway through KEGG orthologs, so not all of it need apply to this organism.
Class: Metabolism > Metabolism of other amino acids

## Reactions
cis-4-Hydroxy-D-proline => 1-Pyrroline-4-hydroxy-2-carboxylate. cis-4-Hydroxy-D-proline + Oxygen <=> 1-Pyrroline-4-hydroxy-2-carboxylate + Hydrogen peroxide (R04221, EC 1.4.3.3). Catalysed by D-amino-acid oxidase: RE97_11005.
D-Ornithine => 5-Amino-2-oxopentanoic acid. D-Ornithine + H2O + Oxygen <=> 5-Amino-2-oxopentanoic acid + Ammonia + Hydrogen peroxide (R02457, EC 1.4.3.3). Catalysed by D-amino-acid oxidase: RE97_11005.
D-Arginine => 5-Guanidino-2-oxopentanoate. D-Arginine + H2O + Oxygen <=> 5-Guanidino-2-oxopentanoate + Ammonia + Hydrogen peroxide (R02923, EC 1.4.3.3). Catalysed by D-amino-acid oxidase: RE97_11005.
L-Alanine <=> D-Alanine (R00401, EC 5.1.1.1). Catalysed by alanine racemase: RE97_21825.
D-Alanine => D-Alanyl-D-alanine. ATP + 2 D-Alanine <=> ADP + Orthophosphate + D-Alanyl-D-alanine (R01150, EC 6.3.2.4). Catalysed by D-alanine-D-alanine ligase: RE97_03835.
D-Glutamine => D-Glutamate. D-Glutamine + H2O <=> D-Glutamate + Ammonia (R01579, EC 3.5.1.2). Catalysed by phosphoribosylformylglycinamidine synthase subunit PurQ / glutaminase: RE97_16110.
D-Glutamate => UDP-N-acetylmuramoyl-L-alanyl-D-glutamate. ATP + UDP-N-acetylmuramoyl-L-alanine + D-Glutamate <=> ADP + Orthophosphate + UDP-N-acetylmuramoyl-L-alanyl-D-glutamate (R02783, EC 6.3.2.9). Catalysed by UDP-N-acetylmuramoylalanine--D-glutamate ligase: murD (RE97_09630).
L-Glutamate <=> D-Glutamate (R00260, EC 5.1.1.3). Catalysed by glutamate racemase: RE97_06930.
D-Proline => 1-Pyrroline-2-carboxylate. D-Proline + Oxygen <=> 1-Pyrroline-2-carboxylate + Hydrogen peroxide (R02894, EC 1.4.3.3). Catalysed by D-amino-acid oxidase: RE97_11005.
LL-2,6-Diaminoheptanedioate <=> meso-2,6-Diaminoheptanedioate (R02735, EC 5.1.1.7). Catalysed by diaminopimelate epimerase: RE97_04765.
meso-2,6-Diaminoheptanedioate => L-Lysine. meso-2,6-Diaminoheptanedioate <=> L-Lysine + CO2 (R00451, EC 4.1.1.20). Catalysed by diaminopimelate decarboxylase: RE97_06690, RE97_14280.
